Cell wall biosynthesis in an organism or community that the file does not name
Subsystem of MegaModel for ASV01255;seqs=8684;samples=88 from 1 members (ModelSEED/MicrobiomeNotebooks), a genome-scale metabolic model of an organism or community that the file does not name. It holds 10 reactions and 2 genes.
The model file names no subsystems; reactions are grouped by the subsystem or pathway that their identifiers have in BiGG, VMH, KEGG or MetaCyc, so a group may be only a fragment of its pathway.

- Peptidoglycan polymer (n-1 subunits) + Undecaprenyl-diphospho-N-acetylmuramoyl-(N-acetylglucosamine)-L-ala-D-glu-meso-2,6-diaminopimeloyl-D-ala-D-ala + proton -> Peptidoglycan polymer (n subunits) + Undecaprenyl diphosphate + Carbon dioxide in the cytosol. Peptidoglycan subunit synthesis, encoded by NSB1T_RS18905.
- Myristoyllipoteichoic acid (n=24), linked, unsubstituted + 24 UDP-N-acetyl-alpha-D-glucosamine(2-) <-> Myristoyllipoteichoic acid (n=24), linked, N-acetyl-D-glucosamine + 24 proton + 24 UDP in the cytosol. myristoyl-lipoteichoic acid synthesis (n=24), linked, N-acetylglucosamine substituted (EC 2.7.8.-), encoded by NSB1T_RS21970.
- Palmitoyllipoteichoic acid (n=24), linked, unsubstituted + 24 UDP-N-acetyl-alpha-D-glucosamine(2-) <-> Palmitoyllipoteichoic acid (n=24), linked, N-acetyl-D-glucosamine + 24 proton + 24 UDP in the cytosol. palmitoyl-lipoteichoic acid synthesis (n=24), linked, N-acetylglucosamine substituted (EC 2.7.8.-), encoded by NSB1T_RS21970.
- Stearoyllipoteichoic acid (n=24), linked, unsubstituted + 24 UDP-N-acetyl-alpha-D-glucosamine(2-) <-> Stearoyllipoteichoic acid (n=24), linked, N-acetyl-D-glucosamine + 24 proton + 24 UDP in the cytosol. stearoyl-lipoteichoic acid synthesis (n=24), linked, N-acetylglucosamine substituted (EC 2.7.8.-), encoded by NSB1T_RS21970.
- Anteisopentadecanoyllipoteichoic acid (n=24), linked, unsubstituted + 24 UDP-N-acetyl-alpha-D-glucosamine(2-) <-> Anteisopentadecanoyllipoteichoic acid (n=24), linked, N-acetyl-D-glucosamine + 24 proton + 24 UDP in the cytosol. anteisopentadecanoyl-lipoteichoic acid synthesis (n=24), linked, N-acetylglucosamine substituted (EC 2.7.8.-), encoded by NSB1T_RS21970.
- Anteisoheptadecanoyllipoteichoic acid (n=24), linked, unsubstituted + 24 UDP-N-acetyl-alpha-D-glucosamine(2-) <-> Anteisoheptadecanoyllipoteichoic acid (n=24), linked, N-acetyl-D-glucosamine + 24 proton + 24 UDP in the cytosol. anteisoheptadecanoyl-lipoteichoic acid synthesis (n=24), linked, N-acetylglucosamine substituted (EC 2.7.8.-), encoded by NSB1T_RS21970.
- Isotetradecanoyllipoteichoic acid (n=24), linked, unsubstituted + 24 UDP-N-acetyl-alpha-D-glucosamine(2-) <-> Isotetradecanoyllipoteichoic acid (n=24), linked, N-acetyl-D-glucosamine + 24 proton + 24 UDP in the cytosol. isotetradecanoyl-lipoteichoic acid synthesis (n=24), linked, N-acetylglucosamine substituted (EC 2.7.8.-), encoded by NSB1T_RS21970.
- Isopentadecanoyllipoteichoic acid (n=24), linked, unsubstituted + 24 UDP-N-acetyl-alpha-D-glucosamine(2-) <-> Isopentadecanoyllipoteichoic acid (n=24), linked, N-acetyl-D-glucosamine + 24 proton + 24 UDP in the cytosol. isopentadecanoyl-lipoteichoic acid synthesis (n=24), linked, N-acetylglucosamine substituted (EC 2.7.8.-), encoded by NSB1T_RS21970.
- Isohexadecanoyllipoteichoic acid (n=24), linked, unsubstituted + 24 UDP-N-acetyl-alpha-D-glucosamine(2-) <-> Isohexadecanoyllipoteichoic acid (n=24), linked, N-acetyl-D-glucosamine + 24 proton + 24 UDP in the cytosol. isohexadecanoyl-lipoteichoic acid synthesis (n=24), linked, N-acetylglucosamine substituted (EC 2.7.8.-), encoded by NSB1T_RS21970.
- Isoheptadecanoyllipoteichoic acid (n=24), linked, unsubstituted + 24 UDP-N-acetyl-alpha-D-glucosamine(2-) <-> Isoheptadecanoyllipoteichoic acid (n=24), linked, N-acetyl-D-glucosamine + 24 proton + 24 UDP in the cytosol. isoheptadecanoyl-lipoteichoic acid synthesis (n=24), linked, N-acetylglucosamine substituted (EC 2.7.8.-), encoded by NSB1T_RS21970.

Genes: NSB1T_RS18905, NSB1T_RS21970